Aminosugar metabolism in Parabacteroides distasonis ATCC 8503
Subsystem of Parabacteroides distasonis ATCC 8503 (cgj-tang/MAMBO_MCMC_run), a genome-scale metabolic model of Parabacteroides distasonis ATCC 8503. It holds 5 reactions and 8 genes.
The model file names no subsystems; reactions are grouped by the subsystem or pathway that their identifiers have in BiGG, VMH, KEGG or MetaCyc, so a group may be only a fragment of its pathway.

1. N-acetylglucosamine 2-epimerase (ACGAM2E), EC 5.1.3.8
   N-acetyl-D-glucosamine <=> N-acetyl-D-mannosamine  (cytosol)
   Genes: 435591.18.peg.54 or 435591.18.peg.2976

2. UDP-N-acetyl-D-glucosamine 2-epimerase (Hydrolysis) (UAG2EMA), EC 5.1.3.14
   H2O + UDP-N-acetyl-alpha-D-glucosamine(2-) <=> N-acetyl-D-mannosamine + H+ + UDP  (cytosol)
   Genes: 435591.18.peg.1612 or 435591.18.peg.40 or 435591.18.peg.575 or 435591.18.peg.3909

3. hexokinase (D-glucosamine:ATP) (HEX10), EC 2.7.1.1
   ATP + D-Glucosamine => ADP + D-Glucosamine 6-phosphate + H+  (cytosol)

4. beta-1,4-N-acetylmannosaminyltransferase (UACMAMAT), EC 2.4.1.187
   UDP-N-acetyl-D-mannosamine + Undecaprenyl diphospho N-acetyl-glucosamine <=> N-Acetyl-beta-D-mannosaminyl-1,4-N-acetyl-D- glucosaminyldiphosphoundecaprenol + H+ + UDP  (cytosol)
   Genes: 435591.18.peg.39

5. UDP-N-acetylglucosamine 1-carboxyvinyltransferase (EC 2.5.1.7) (UAGCVT_r)
   Phosphoenolpyruvate + UDP-N-acetyl-alpha-D-glucosamine(2-) <=> phosphate + UDP-N-acetyl-3-O-(1-carboxyvinyl)-D-glucosamine  (cytosol)
   Genes: 435591.18.peg.476